One subsystem of Carnobacterium_maltaromaticum_A42_bc86_testmultiplegenomes (TheMEMOLab/SalmonMicrobialGenomeAtlas_SMGA), a genome-scale metabolic model of Carnobacterium maltaromaticum: 14 reactions and 17 genes.
The model file names no subsystems; reactions are grouped by the subsystem or pathway that their identifiers have in BiGG, VMH, KEGG or MetaCyc, so a group may be only a fragment of its pathway.

- 2-Oxoglutarate + L-Tyrosine ⇌ L-Glutamate + 3-(4-Hydroxyphenyl)pyruvate in the cytosol. L tyrosine 2 oxoglutarate aminotransferase (EC 2.6.1.1, 2.6.1.5, 2.6.1.57), encoded by Carnobacterium_maltaromaticum_A42_bc86__testmultiplegenomes.RAST.CDS.393 or Carnobacterium_maltaromaticum_A42_bc86__testmultiplegenomes.RAST.CDS.2005 or Carnobacterium_maltaromaticum_A42_bc86__testmultiplegenomes.RAST.CDS.2511 or Carnobacterium_maltaromaticum_A42_bc86__testmultiplegenomes.RAST.CDS.392 or Carnobacterium_maltaromaticum_A42_bc86__testmultiplegenomes.RAST.CDS.2512 or Carnobacterium_maltaromaticum_A42_bc86__testmultiplegenomes.RAST.CDS.2510.
- Chorismate → Pyruvate + 4-Hydroxybenzoate in the cytosol. chorismate pyruvate lyase 4 hydroxybenzoate forming (EC 4.1.3.40), encoded by unknown gene.
- 4-Hydroxybenzoate + All-trans-Octaprenyl diphosphate → H+ + Diphosphate + 3-Octaprenyl-4-hydroxybenzoate in the cytosol. all trans octaprenyl diphosphate 4 hydroxybenzoate 3 octaprenyltransferase (EC 2.5.1.-, 2.5.1.39), encoded by unknown gene.
- H+ + 3-Octaprenyl-4-hydroxybenzoate → CO2 + 2-Octaprenylphenol in the cytosol. 3 octaprenyl 4 hydroxybenzoate carboxy lyase (EC 4.1.1.-), encoded by unknown gene.
- Chorismate ⇌ Isochorismate in the cytosol. chorismate hydroxymutase (EC 5.4.4.2, 5.4.99.6), encoded by (Carnobacterium_maltaromaticum_A42_bc86__testmultiplegenomes.RAST.CDS.3846 or Carnobacterium_maltaromaticum_A42_bc86__testmultiplegenomes.RAST.CDS.3845) or (Carnobacterium_maltaromaticum_A42_bc86__testmultiplegenomes.RAST.CDS.3846 or Carnobacterium_maltaromaticum_A42_bc86__testmultiplegenomes.RAST.CDS.3845).
- H+ + 2-Oxoglutarate + Isochorismate → CO2 + 2s5epchc in the cytosol. 2 succinyl 5 enolpyruvyl 6 hydroxy 3 cyclohexene 1 carboxylate synthase (EC 2.2.1.9), encoded by Carnobacterium_maltaromaticum_A42_bc86__testmultiplegenomes.RAST.CDS.3844 or Carnobacterium_maltaromaticum_A42_bc86__testmultiplegenomes.RAST.CDS.3843.
- 2s5epchc → Pyruvate + 2-Succinyl-6-hydroxy-2,4-cyclohexadiene-1-carboxylate in the cytosol. 2 succinyl 6 hydroxy 2 4 cyclohexadiene 1 carboxylate synthase (EC 4.2.99.20), encoded by Carnobacterium_maltaromaticum_A42_bc86__testmultiplegenomes.RAST.CDS.3842.
- 2-Succinyl-6-hydroxy-2,4-cyclohexadiene-1-carboxylate → H2O + O-Succinylbenzoate in the cytosol. 1R 6R 6 hydroxy 2 succinylcyclohexa 2 4 diene 1 carboxylate hydrolyase 2 succinylbenzoate forming (EC 4.2.1.113), encoded by Carnobacterium_maltaromaticum_A42_bc86__testmultiplegenomes.RAST.CDS.3841.
- ATP + CoA + O-Succinylbenzoate → H+ + Diphosphate + AMP + O-Succinylbenzoyl-CoA in the cytosol. O Succinylbenzoate CoA ligase AMP forming (EC 6.2.1.26), encoded by Carnobacterium_maltaromaticum_A42_bc86__testmultiplegenomes.RAST.CDS.4066.
- H+ + O-Succinylbenzoyl-CoA → H2O + dhnacoa in the cytosol. 4 2 carboxyphenyl 4 oxobutanoyl CoA dehydratase cyclizing (EC 4.1.3.36), encoded by Carnobacterium_maltaromaticum_A42_bc86__testmultiplegenomes.RAST.CDS.4068 or Carnobacterium_maltaromaticum_A42_bc86__testmultiplegenomes.RAST.CDS.4067.
- S-Adenosyl-L-methionine + 2-Octaprenyl-6-hydroxyphenol → H+ + S-Adenosyl-L-homocysteine + 2-Octaprenyl-6-methoxyphenol in the cytosol. S adenosyl L methionine 3 all trans octaprenylbenzene 1 2 diol 2 O methyltransferase (EC 2.1.1.222), encoded by unknown gene.
- S-Adenosyl-L-methionine + 2-Octaprenyl-6-methoxy-1,4-benzoquinone → H+ + S-Adenosyl-L-homocysteine + 2-Octaprenyl-3-methyl-6-methoxy-1,4-benzoquinone in the cytosol. R_rxn03397 (EC 2.1.1.201), encoded by Carnobacterium_maltaromaticum_A42_bc86__testmultiplegenomes.RAST.CDS.756 or Carnobacterium_maltaromaticum_A42_bc86__testmultiplegenomes.RAST.CDS.757.
- H+ + O2 + NADPH + 2-Octaprenyl-3-methyl-6-methoxy-1,4-benzoquinone → H2O + NADP+ + ocmhmxbq in the cytosol. 2 Octaprenyl 3 methyl 6 methoxy 1 4 benzoquinone NADPH2 oxygen oxidoreductase (EC 1.14.13.-), encoded by unknown gene.
- S-Adenosyl-L-methionine + ocmhmxbq → H+ + S-Adenosyl-L-homocysteine + Ubiquinone-8 in the cytosol. R05614 (EC 2.1.1.64), encoded by unknown gene.

Genes: Carnobacterium_maltaromaticum_A42_bc86__testmultiplegenomes.RAST.CDS.393, Carnobacterium_maltaromaticum_A42_bc86__testmultiplegenomes.RAST.CDS.2005, Carnobacterium_maltaromaticum_A42_bc86__testmultiplegenomes.RAST.CDS.2511, Carnobacterium_maltaromaticum_A42_bc86__testmultiplegenomes.RAST.CDS.392, Carnobacterium_maltaromaticum_A42_bc86__testmultiplegenomes.RAST.CDS.2512, Carnobacterium_maltaromaticum_A42_bc86__testmultiplegenomes.RAST.CDS.2510, Carnobacterium_maltaromaticum_A42_bc86__testmultiplegenomes.RAST.CDS.3846, Carnobacterium_maltaromaticum_A42_bc86__testmultiplegenomes.RAST.CDS.3845, Carnobacterium_maltaromaticum_A42_bc86__testmultiplegenomes.RAST.CDS.4066, Carnobacterium_maltaromaticum_A42_bc86__testmultiplegenomes.RAST.CDS.3841, Carnobacterium_maltaromaticum_A42_bc86__testmultiplegenomes.RAST.CDS.756, Carnobacterium_maltaromaticum_A42_bc86__testmultiplegenomes.RAST.CDS.757, Carnobacterium_maltaromaticum_A42_bc86__testmultiplegenomes.RAST.CDS.4068, Carnobacterium_maltaromaticum_A42_bc86__testmultiplegenomes.RAST.CDS.4067, Carnobacterium_maltaromaticum_A42_bc86__testmultiplegenomes.RAST.CDS.3844, Carnobacterium_maltaromaticum_A42_bc86__testmultiplegenomes.RAST.CDS.3843, Carnobacterium_maltaromaticum_A42_bc86__testmultiplegenomes.RAST.CDS.3842

Subsystem: Ubiquinone and other terpenoid-quinone biosynthesis